# 2-Oxocarboxylic acid metabolism - Rubrivivax gelatinosus
KEGG pathway rge01210
Organism: Rubrivivax gelatinosus (Prokaryotes > Bacteria > Betaproteobacteria > Rubrivivax)
The steps and any description are KEGG's general ones. This genome's genes are matched to them by orthology.
Class: Pathway map

Valine/isoleucine biosynthesis, pyruvate => valine / 2-oxobutanoate => isoleucine (module M00019, complete in this genome)
(1) Pyruvate => (S)-2-Acetolactate. (S)-2-Acetolactate + CO2 <=> 2 Pyruvate (R00226, EC 2.2.1.6). Catalysed by acetolactate synthase I/II/III large subunit: ilvI (RGE_28070), RGE_32390, RGE_37010; acetolactate synthase I/III small subunit: ilvH (RGE_28060).
(2) (S)-2-Acetolactate <=> 3-Hydroxy-3-methyl-2-oxobutanoic acid (R05071, EC 1.1.1.86). Catalysed by ketol-acid reductoisomerase: ilvC (RGE_28050).
(3) 3-Hydroxy-3-methyl-2-oxobutanoic acid => (R)-2,3-Dihydroxy-3-methylbutanoate. (R)-2,3-Dihydroxy-3-methylbutanoate + NADP+ <=> 3-Hydroxy-3-methyl-2-oxobutanoic acid + NADPH + H+ (R04440, EC 1.1.1.86). Catalysed by ketol-acid reductoisomerase: ilvC.
* Alternative to steps 2-3: (S)-2-Acetolactate => (R)-2,3-Dihydroxy-3-methylbutanoate. (R)-2,3-Dihydroxy-3-methylbutanoate + NADP+ <=> (S)-2-Acetolactate + NADPH + H+ (R04439, EC 1.1.1.86). Catalysed by ketol-acid reductoisomerase: ilvC.
(4) (R)-2,3-Dihydroxy-3-methylbutanoate => 3-Methyl-2-oxobutanoic acid. (R)-2,3-Dihydroxy-3-methylbutanoate <=> 3-Methyl-2-oxobutanoic acid + H2O (R04441, EC 4.2.1.9). Catalysed by dihydroxy-acid dehydratase: ilvD (RGE_17640).
(5) 3-Methyl-2-oxobutanoic acid <=> L-Valine. L-Valine + 2-Oxoglutarate <=> 3-Methyl-2-oxobutanoic acid + L-Glutamate (R01214, EC 2.6.1.42). Catalysed by branched-chain amino acid aminotransferase: ilvE (RGE_01640), RGE_12190.
(6) New starting compound: 2-Oxobutanoate => (S)-2-Aceto-2-hydroxybutanoate. Pyruvate + 2-Oxobutanoate <=> (S)-2-Aceto-2-hydroxybutanoate + CO2 (R08648, EC 2.2.1.6). Catalysed by acetolactate synthase I/II/III large subunit: ilvI, RGE_32390, RGE_37010; acetolactate synthase I/III small subunit: ilvH.
(7) (S)-2-Aceto-2-hydroxybutanoate <=> (R)-3-Hydroxy-3-methyl-2-oxopentanoate (R05069, EC 1.1.1.86). Catalysed by ketol-acid reductoisomerase: ilvC.
(8) (R)-3-Hydroxy-3-methyl-2-oxopentanoate => (R)-2,3-Dihydroxy-3-methylpentanoate. (R)-2,3-Dihydroxy-3-methylpentanoate + NADP+ <=> (R)-3-Hydroxy-3-methyl-2-oxopentanoate + NADPH + H+ (R05068, EC 1.1.1.86). Catalysed by ketol-acid reductoisomerase: ilvC.
(9) (R)-2,3-Dihydroxy-3-methylpentanoate => (S)-3-Methyl-2-oxopentanoic acid. (R)-2,3-Dihydroxy-3-methylpentanoate <=> (S)-3-Methyl-2-oxopentanoic acid + H2O (R05070, EC 4.2.1.9). Catalysed by dihydroxy-acid dehydratase: ilvD.
(10) (S)-3-Methyl-2-oxopentanoic acid <=> L-Isoleucine. L-Isoleucine + 2-Oxoglutarate <=> (S)-3-Methyl-2-oxopentanoic acid + L-Glutamate (R02199, EC 2.6.1.42). Catalysed by branched-chain amino acid aminotransferase: ilvE, RGE_12190.

Citrate cycle, first carbon oxidation, oxaloacetate => 2-oxoglutarate (module M00010, complete in this genome)
(1) Oxaloacetate + Acetyl-CoA => Citrate. Citrate + CoA <=> Acetyl-CoA + H2O + Oxaloacetate (R00351, EC 2.3.3.1). Catalysed by citrate synthase: gltA (RGE_12310), RGE_29810.
(2) Citrate => Isocitrate. Citrate <=> cis-Aconitate + H2O (R01325, EC 4.2.1.3). Catalysed by aconitate hydratase: acnA (RGE_38310); aconitate hydratase 2 / 2-methylisocitrate dehydratase: acnB (RGE_12220). Then: Isocitrate <=> cis-Aconitate + H2O (R01900, EC 4.2.1.3). Catalysed by aconitate hydratase: acnA; aconitate hydratase 2 / 2-methylisocitrate dehydratase: acnB. Alternatively: Citrate <=> Isocitrate (R01324, EC 4.2.1.3). Catalysed by aconitate hydratase: acnA; aconitate hydratase 2 / 2-methylisocitrate dehydratase: acnB.
(3) Isocitrate => 2-Oxoglutarate. Isocitrate + NADP+ <=> Oxalosuccinate + NADPH + H+ (R01899, EC 1.1.1.42). Catalysed by isocitrate dehydrogenase: icd (RGE_31820). Then: Oxalosuccinate <=> 2-Oxoglutarate + CO2 (R00268, EC 1.1.1.42). Catalysed by isocitrate dehydrogenase: icd. Alternatively: Isocitrate + NADP+ <=> 2-Oxoglutarate + CO2 + NADPH + H+ (R00267, EC 1.1.1.42). Catalysed by isocitrate dehydrogenase: icd.

Ornithine biosynthesis, glutamate => ornithine (module M00028, complete in this genome)
(1) L-Glutamate => N-Acetyl-L-glutamate. Acetyl-CoA + L-Glutamate <=> CoA + N-Acetyl-L-glutamate (R00259, EC 2.3.1.1). Catalysed by glutamate N-acetyltransferase / amino-acid N-acetyltransferase: argJ (RGE_10570); amino-acid N-acetyltransferase: argA (RGE_26990).
(2) N-Acetyl-L-glutamate => N-Acetyl-L-glutamate 5-phosphate. ATP + N-Acetyl-L-glutamate <=> ADP + N-Acetyl-L-glutamate 5-phosphate (R02649, EC 2.7.2.8). Catalysed by acetylglutamate kinase: argB (RGE_10290).
(3) N-Acetyl-L-glutamate 5-phosphate => N-Acetyl-L-glutamate 5-semialdehyde. N-Acetyl-L-glutamate 5-semialdehyde + Orthophosphate + NADP+ <=> N-Acetyl-L-glutamate 5-phosphate + NADPH + H+ (R03443, EC 1.2.1.38). Catalysed by N-acetyl-gamma-glutamyl-phosphate reductase: argC (RGE_00600).
(4) N-Acetyl-L-glutamate 5-semialdehyde => N-Acetylornithine. N-Acetylornithine + 2-Oxoglutarate <=> N-Acetyl-L-glutamate 5-semialdehyde + L-Glutamate (R02283, EC 2.6.1.11). Catalysed by acetylornithine/N-succinyldiaminopimelate aminotransferase: argD (RGE_13330), RGE_37050.
(5) N-Acetylornithine => L-Ornithine. N-Acetylornithine + H2O <=> Acetate + L-Ornithine (R00669, EC 3.5.1.16). Catalysed by acetylornithine deacetylase: argE (RGE_13650). Alternatively: N-Acetylornithine + L-Glutamate <=> L-Ornithine + N-Acetyl-L-glutamate (R02282, EC 2.3.1.35). Catalysed by glutamate N-acetyltransferase / amino-acid N-acetyltransferase: argJ.

Leucine biosynthesis, 2-oxoisovalerate => 2-oxoisocaproate (module M00432, complete in this genome)
(1) 3-Methyl-2-oxobutanoic acid + Acetyl-CoA => alpha-Isopropylmalate. alpha-Isopropylmalate + CoA <=> Acetyl-CoA + 3-Methyl-2-oxobutanoic acid + H2O (R01213, EC 2.3.3.13). Catalysed by 2-isopropylmalate synthase: leuA (RGE_09780), leuA (RGE_28030).
(2) alpha-Isopropylmalate => (2R,3S)-3-Isopropylmalate. alpha-Isopropylmalate <=> 2-Isopropylmaleate + H2O (R03968, EC 4.2.1.33). Catalysed by 3-isopropylmalate/(R)-2-methylmalate dehydratase large subunit: leuC (RGE_12460); 3-isopropylmalate/(R)-2-methylmalate dehydratase small subunit: leuD (RGE_12480). Then: (2R,3S)-3-Isopropylmalate <=> 2-Isopropylmaleate + H2O (R04001, EC 4.2.1.33). Catalysed by 3-isopropylmalate/(R)-2-methylmalate dehydratase large subunit: leuC; 3-isopropylmalate/(R)-2-methylmalate dehydratase small subunit: leuD.
(3) (2R,3S)-3-Isopropylmalate => 4-Methyl-2-oxopentanoate. (2R,3S)-3-Isopropylmalate + NAD+ <=> (2S)-2-Isopropyl-3-oxosuccinate + NADH + H+ (R04426, EC 1.1.1.85). Catalysed by 3-isopropylmalate dehydrogenase: leuB (RGE_12490). Then: 4-Methyl-2-oxopentanoate + CO2 <=> (2S)-2-Isopropyl-3-oxosuccinate (R01652). Non-enzymatic.

Pyruvate oxidation, pyruvate => acetyl-CoA (module M00307, complete in this genome)
(1) Pyruvate + Thiamin diphosphate => 2-(alpha-Hydroxyethyl)thiamine diphosphate. Pyruvate + Thiamin diphosphate <=> 2-(alpha-Hydroxyethyl)thiamine diphosphate + CO2 (R00014, EC 1.2.4.1, 2.2.1.6). Catalysed by pyruvate dehydrogenase E1 component: aceE (RGE_18330), aceE (RGE_23650); acetolactate synthase I/II/III large subunit: ilvI, RGE_32390, RGE_37010; acetolactate synthase I/III small subunit: ilvH.
(2) 2-(alpha-Hydroxyethyl)thiamine diphosphate + Enzyme N6-(lipoyl)lysine <=> [Dihydrolipoyllysine-residue acetyltransferase] S-acetyldihydrolipoyllysine + Thiamin diphosphate (R03270, EC 1.2.4.1). Catalysed by pyruvate dehydrogenase E1 component: aceE.
(3) [Dihydrolipoyllysine-residue acetyltransferase] S-acetyldihydrolipoyllysine => Acetyl-CoA + Enzyme N6-(dihydrolipoyl)lysine. Acetyl-CoA + Enzyme N6-(dihydrolipoyl)lysine <=> CoA + [Dihydrolipoyllysine-residue acetyltransferase] S-acetyldihydrolipoyllysine (R02569, EC 2.3.1.12). Catalysed by pyruvate dehydrogenase E2 component (dihydrolipoyllysine-residue acetyltransferase): aceF (RGE_23660).
* Alternative to steps 1-3: Pyruvate => Acetyl-CoA. Pyruvate + CoA + NAD+ <=> Acetyl-CoA + CO2 + NADH + H+ (R00209, EC 1.2.1.104). Catalysed by pyruvate dehydrogenase E1 component: aceE; dihydrolipoyl dehydrogenase: lpdA (RGE_23670), odhL (RGE_27720); pyruvate dehydrogenase E2 component (dihydrolipoyllysine-residue acetyltransferase): aceF. Alternatively: 2 Reduced ferredoxin + Acetyl-CoA + CO2 + 2 H+ <=> 2 Oxidized ferredoxin + Pyruvate + CoA (R01196, EC 1.2.7.1). Catalysed by pyruvate ferredoxin oxidoreductase alpha subunit: porA (RGE_28660); pyruvate ferredoxin oxidoreductase beta subunit: porB (RGE_28670); pyruvate ferredoxin oxidoreductase gamma subunit: porC (RGE_28650); pyruvate-ferredoxin/flavodoxin oxidoreductase: RGE_20970. Alternatively: Pyruvate + CoA + Oxidized flavodoxin <=> Acetyl-CoA + CO2 + Reduced flavodoxin (R10866, EC 1.2.8.1). Catalysed by pyruvate-ferredoxin/flavodoxin oxidoreductase: RGE_20970.
(4) Enzyme N6-(dihydrolipoyl)lysine => Enzyme N6-(lipoyl)lysine. Enzyme N6-(dihydrolipoyl)lysine + NAD+ <=> Enzyme N6-(lipoyl)lysine + NADH + H+ (R07618, EC 1.8.1.4). Catalysed by dihydrolipoyl dehydrogenase: lpdA, odhL.

Isoleucine biosynthesis, pyruvate => 2-oxobutanoate (module M00535, partly present)
(1) Pyruvate => (R)-2-Methylmalate. Reaction R07399. No gene is listed for this step.
(2) (R)-2-Methylmalate => 2-Methylmaleate. (R)-2-Methylmalate <=> 2-Methylmaleate + H2O (R03896, EC 4.2.1.35). Catalysed by 3-isopropylmalate/(R)-2-methylmalate dehydratase large subunit: leuC; 3-isopropylmalate/(R)-2-methylmalate dehydratase small subunit: leuD.
(3) 2-Methylmaleate => D-erythro-3-Methylmalate. 2-Methylmaleate + H2O <=> D-erythro-3-Methylmalate (R03898, EC 4.2.1.35). Catalysed by 3-isopropylmalate/(R)-2-methylmalate dehydratase large subunit: leuC; 3-isopropylmalate/(R)-2-methylmalate dehydratase small subunit: leuD.
(4) D-erythro-3-Methylmalate => 2-Oxobutanoate. 2-Oxobutanoate + CO2 + NADH + H+ <=> D-erythro-3-Methylmalate + NAD+ (R00994, EC 1.1.1.85). Catalysed by 3-isopropylmalate dehydrogenase: leuB.

Further reactions
* L-Aspartate => 4-Phospho-L-aspartate. ATP + L-Aspartate <=> ADP + 4-Phospho-L-aspartate (R00480, EC 2.7.2.4). Catalysed by aspartate kinase: lysC (RGE_31600).
* 4-Phospho-L-aspartate => L-Aspartate 4-semialdehyde. L-Aspartate 4-semialdehyde + Orthophosphate + NADP+ <=> 4-Phospho-L-aspartate + NADPH + H+ (R02291, EC 1.2.1.11). Catalysed by aspartate-semialdehyde dehydrogenase: asd (RGE_12500).
* 2-Oxoglutarate <=> L-Glutamate. L-Alanine + 2-Oxoglutarate <=> Pyruvate + L-Glutamate (R00258, EC 2.6.1.2). Catalysed by alanine-synthesizing transaminase: RGE_32600.
* Links 2-Oxoglutarate + L-Phenylalanine and L-Glutamate + Phenylpyruvate. L-Phenylalanine + 2-Oxoglutarate <=> Phenylpyruvate + L-Glutamate (R00694, EC 2.6.1.1). Catalysed by aspartate aminotransferase: RGE_30830.
* Links 2-Oxoglutarate + L-Tyrosine and L-Glutamate + 3-(4-Hydroxyphenyl)pyruvate. L-Tyrosine + 2-Oxoglutarate <=> 3-(4-Hydroxyphenyl)pyruvate + L-Glutamate (R00734, EC 2.6.1.1). Catalysed by aspartate aminotransferase: RGE_30830.
* 2-Oxoglutarate => Succinyl-CoA. 2-Oxoglutarate + CoA + NAD+ <=> Succinyl-CoA + CO2 + NADH + H+ (R08549, EC 1.2.1.105). Catalysed by 2-oxoglutarate dehydrogenase E1 component: odhA (RGE_27750); dihydrolipoyl dehydrogenase: lpdA, odhL; 2-oxoglutarate dehydrogenase E2 component (dihydrolipoamide succinyltransferase): odhB (RGE_27740).
* 2-Oxoadipate => Glutaryl-CoA. 2-Oxoadipate + CoA + NAD+ <=> Glutaryl-CoA + CO2 + NADH + H+ (R01933, EC 1.2.1.-). Catalysed by dihydrolipoyl dehydrogenase: lpdA, odhL; 2-oxoglutarate dehydrogenase E2 component (dihydrolipoamide succinyltransferase): odhB.
* 2-Oxoadipate <=> L-2-Aminoadipate. L-2-Aminoadipate + 2-Oxoglutarate <=> 2-Oxoadipate + L-Glutamate (R01939, EC 2.6.1.39). Catalysed by 2-aminoadipate transaminase: RGE_02400.
* 3-Methyl-2-oxobutanoic acid => 2-Methylpropanoyl-CoA. 3-Methyl-2-oxobutanoic acid + CoA + NAD+ <=> 2-Methylpropanoyl-CoA + CO2 + NADH + H+ (R01210, EC 1.2.1.25). Catalysed by dihydrolipoyl dehydrogenase: lpdA, odhL.
* 2-Oxobutanoate => Propanoyl-CoA. 2 Oxidized ferredoxin + 2-Oxobutanoate + CoA <=> 2 Reduced ferredoxin + Propanoyl-CoA + CO2 + 2 H+ (R01199, EC 1.2.7.1). Catalysed by pyruvate ferredoxin oxidoreductase alpha subunit: porA; pyruvate ferredoxin oxidoreductase beta subunit: porB; pyruvate ferredoxin oxidoreductase gamma subunit: porC.
* 2-Oxobutanoate <=> (S)-2-Aminobutanoate. (S)-2-Aminobutanoate + 2-Oxoglutarate <=> 2-Oxobutanoate + L-Glutamate (R10991, EC 2.6.1.42). Catalysed by branched-chain amino acid aminotransferase: ilvE, RGE_12190.
* (S)-3-Methyl-2-oxopentanoic acid => (S)-2-Methylbutanoyl-CoA. (S)-3-Methyl-2-oxopentanoic acid + CoA + NAD+ <=> (S)-2-Methylbutanoyl-CoA + CO2 + NADH + H+ (R03171, EC 1.2.1.25). Catalysed by dihydrolipoyl dehydrogenase: lpdA, odhL.
* Oxaloacetate <=> L-Aspartate. L-Aspartate + 2-Oxoglutarate <=> Oxaloacetate + L-Glutamate (R00355, EC 2.6.1.1). Catalysed by aspartate aminotransferase: RGE_30830.
* alpha-Isopropylmalate => (2R,3S)-3-Isopropylmalate. (2R,3S)-3-Isopropylmalate <=> alpha-Isopropylmalate (R10170, EC 4.2.1.33). Catalysed by 3-isopropylmalate/(R)-2-methylmalate dehydratase large subunit: leuC; 3-isopropylmalate/(R)-2-methylmalate dehydratase small subunit: leuD.
* (2R,3S)-3-Isopropylmalate => 4-Methyl-2-oxopentanoate. (2R,3S)-3-Isopropylmalate + NAD+ <=> 4-Methyl-2-oxopentanoate + CO2 + NADH + H+ (R10052, EC 1.1.1.85). Catalysed by 3-isopropylmalate dehydrogenase: leuB.
* 4-Methyl-2-oxopentanoate <=> L-Leucine. L-Leucine + 2-Oxoglutarate <=> 4-Methyl-2-oxopentanoate + L-Glutamate (R01090, EC 2.6.1.42). Catalysed by branched-chain amino acid aminotransferase: ilvE, RGE_12190.
* 4-Methyl-2-oxopentanoate => 3-Methylbutanoyl-CoA. 4-Methyl-2-oxopentanoate + CoA + NAD+ <=> 3-Methylbutanoyl-CoA + CO2 + NADH + H+ (R01651, EC 1.2.1.25). Catalysed by dihydrolipoyl dehydrogenase: lpdA, odhL.
* L-Alanine <=> Pyruvate. L-Alanine + Glyoxylate <=> Pyruvate + Glycine (R00369, EC 2.6.1.-). Catalysed by 2-aminoadipate transaminase: RGE_02400.
* 2-(2'-Methylthio)ethylmalic acid <=> 3-(2'-Methylthio)ethylmalic acid (R08620, EC 4.2.1.170). Catalysed by 3-isopropylmalate/(R)-2-methylmalate dehydratase large subunit: leuC.
* Links 2-Oxo-5-methylthiopentanoic acid and Homomethionine. 2-Oxo-5-methylthiopentanoic acid + L-Amino acid <=> Homomethionine + 2-Oxo acid (R08622, EC 2.6.1.-). Catalysed by branched-chain amino acid aminotransferase: ilvE, RGE_12190.
* 2-(3'-Methylthio)propylmalic acid <=> 3-(3'-Methylthio)propylmalic acid (R08624, EC 4.2.1.170). Catalysed by 3-isopropylmalate/(R)-2-methylmalate dehydratase large subunit: leuC.
* Links 2-Oxo-6-methylthiohexanoic acid and Dihomomethionine. 2-Oxo-6-methylthiohexanoic acid + L-Amino acid <=> Dihomomethionine + 2-Oxo acid (R08626, EC 2.6.1.-). Catalysed by branched-chain amino acid aminotransferase: ilvE, RGE_12190.
* 2-(4'-Methylthio)butylmalic acid <=> 3-(4'-Methylthio)butylmalic acid (R08628, EC 4.2.1.170). Catalysed by 3-isopropylmalate/(R)-2-methylmalate dehydratase large subunit: leuC.
* 2-(5'-Methylthio)pentylmalic acid <=> 3-(5'-Methylthio)pentylmalic acid (R08634, EC 4.2.1.170). Catalysed by 3-isopropylmalate/(R)-2-methylmalate dehydratase large subunit: leuC.
* 2-(6'-Methylthio)hexylmalic acid <=> 3-(6'-Methylthio)hexylmalic acid (R08641, EC 4.2.1.170). Catalysed by 3-isopropylmalate/(R)-2-methylmalate dehydratase large subunit: leuC.
* 2-(7'-Methylthio)heptylmalic acid <=> 3-(7'-Methylthio)heptylmalic acid (R08645, EC 4.2.1.170). Catalysed by 3-isopropylmalate/(R)-2-methylmalate dehydratase large subunit: leuC.

Modules complete in this genome
* Valine/isoleucine biosynthesis, pyruvate => valine / 2-oxobutanoate => isoleucine (M00019)
* Ornithine biosynthesis, glutamate => ornithine (M00028)
* Citrate cycle, first carbon oxidation, oxaloacetate => 2-oxoglutarate (M00010)
* Citrate cycle, second carbon oxidation, 2-oxoglutarate => oxaloacetate (M00011)
* Leucine biosynthesis, 2-oxoisovalerate => 2-oxoisocaproate (M00432)
* Pyruvate oxidation, pyruvate => acetyl-CoA (M00307)
